L-tyrosine degradation III in an organism or community that the file does not name
Subsystem of C_symbiosum (DriesClose/Validation-PaRMMoSaHN), a genome-scale metabolic model of an organism or community that the file does not name. It holds 20 reactions and 10 genes.

1. L-Tryptophan:2-oxoglutarate aminotransferase (rxn00483_c0), EC 2.6.1.1, 2.6.1.57, 2.6.1.27
   2-Oxoglutarate + L-Tryptophan <=> L-Glutamate + Indolepyruvate  (cytosol)
   Genes: NOEMGP_12130 or NOEMGP_17970 or NOEMGP_22015

2. L-Phenylalanine:2-oxoglutarate aminotransferase (rxn00493_c0), EC 2.6.1.1, 2.6.1.57, 2.6.1.27
   2-Oxoglutarate + L-Phenylalanine <=> L-Glutamate + Phenylpyruvate  (cytosol)
   Genes: NOEMGP_12130 or NOEMGP_17970 or NOEMGP_18415 or NOEMGP_22015

3. 5-Hydroxy-L-tryptophan:2-oxoglutarate aminotransferase (rxn01947_c0), EC 2.6.1.1, 2.6.1.57, 2.6.1.27
   2-Oxoglutarate + 5-Hydroxy-L-tryptophan <=> L-Glutamate + 5-Hydroxyindolepyruvate  (cytosol)
   Genes: NOEMGP_12130 or NOEMGP_17970 or NOEMGP_22015

4. Ethanol:NAD+ oxidoreductase (rxn00543_c0), EC 1.1.1.1
   NAD + Ethanol <=> H+ + NADH + Acetaldehyde  (cytosol)
   Genes: NOEMGP_11310 or NOEMGP_12930

5. Glycerol:NAD+ oxidoreductase (rxn00763_c0), EC 1.1.1.1
   NAD + Glycerol <=> H+ + NADH + D-Glyceraldehyde  (cytosol)
   Genes: NOEMGP_00940 or NOEMGP_11310 or NOEMGP_12930

6. Retinol:NAD+ oxidoreductase (rxn01530_c0), EC 1.1.1.1
   NAD + Retinol <=> H+ + NADH + Retinal  (cytosol)
   Genes: NOEMGP_11310 or NOEMGP_12930

7. Propane-1,3-diol:NAD+ 1-oxidoreductase (rxn01710_c0), EC 1.1.1.1
   H+ + NADH + Propanal <=> NAD + Optal  (cytosol)
   Genes: NOEMGP_07960 or NOEMGP_11310 or NOEMGP_12930 or NOEMGP_14250 or NOEMGP_14885

8. Phenylethylalcohol:NAD+ oxidoreductase (rxn01902_c0), EC 1.1.1.1
   NAD + 2-phenylethanol <=> H+ + NADH + alpha-Tolualdehyde  (cytosol)
   Genes: NOEMGP_11310 or NOEMGP_12930

9. 4-Hydroxyphenylethanol:NAD+ oxidoreductase (rxn02996_c0), EC 1.1.1.1
   NAD + Tyrosol <=> H+ + NADH + 4-Hydroxyphenylacetaldehyde  (cytosol)
   Genes: NOEMGP_11310 or NOEMGP_12930

10. rxn03282 (rxn03282_c0), EC 1.1.1.1
   NAD + 5beta-Cholestane-3alpha,7alpha,26-triol <=> H+ + NADH + 3alpha,7alpha-Dihydroxy-5beta-cholestan-26-al  (cytosol)
   Genes: NOEMGP_11310 or NOEMGP_12930

11. 3,4-Dihydroxyphenylethyleneglycol:NAD+ oxidoreductase (rxn03333_c0), EC 1.1.1.1
   NAD + 3,4-Dihydroxyphenylethyleneglycol <=> H+ + NADH + 3,4-Dihydroxymandelaldehyde  (cytosol)
   Genes: NOEMGP_11310 or NOEMGP_12930

12. 3-Methylbutanol:NAD(P) oxidoreductase (rxn03955_c0), EC 1.1.1.1
   NAD + Isoamyl alcohol <=> H+ + NADH + 3-Methylbutanal  (cytosol)
   Genes: NOEMGP_11310 or NOEMGP_12930

13. 1-hydroxymethylnaphthalene:NAD+ oxidoreductase (rxn04726_c0), EC 1.1.1.1
   NAD + 1-Naphthalenemethanol <=> H+ + NADH + 1-Naphthaldehyde  (cytosol)
   Genes: NOEMGP_11310 or NOEMGP_12930

14. (2-naphthyl)methanol:NAD+ oxidoreductase (rxn04736_c0), EC 1.1.1.1
   NAD + (2-Naphthyl)methanol <=> H+ + NADH + 2-Naphthaldehyde  (cytosol)
   Genes: NOEMGP_11310 or NOEMGP_12930

15. Trichloroethanol:NAD+ oxidoreductase (rxn04908_c0), EC 1.1.1.1
   H+ + NADH + Chloral hydrate => H2O + NAD + Trichloroethanol  (cytosol)
   Genes: NOEMGP_11310 or NOEMGP_12930

16. alcophosphamide:NAD+ oxidoreductase (rxn11809_c0), EC 1.1.1.1
   H+ + NADH + Aldophosphamide <=> NAD + Alcophosphamide  (cytosol)
   Genes: NOEMGP_11310 or NOEMGP_12930

17. 2-phenyl-1,3-propanediol monocarbamate:NAD+ oxidoreductase (rxn11834_c0), EC 1.1.1.1
   NAD + 2-Phenyl-1,3-propanediol monocarbamate <=> H+ + NADH + 3-Carbamoyl-2-phenylpropionaldehyde  (cytosol)
   Genes: NOEMGP_11310 or NOEMGP_12930

18. 4-hydroxy-5-phenyltetrahydro-1,3-oxazin-2-one:NAD+ oxidoreductase (rxn11838_c0), EC 1.1.1.1
   NAD + 4-Hydroxy-5-phenyltetrahydro-1,3-oxazin-2-one <=> H+ + NADH + 5-Phenyl-1,3-oxazinane-2,4-dione  (cytosol)
   Genes: NOEMGP_11310 or NOEMGP_12930

19. trans-3-Chloro-2-propene-1-ol:NAD+ oxidoreductase (rxn14054_c0), EC 1.1.1.1
   NAD + trans-3-Chloro-2-propene-1-ol <=> H+ + NADH + 3-Chloroallyl aldehyde  (cytosol)
   Genes: NOEMGP_11310 or NOEMGP_12930

20. cis-3-Chloro-2-propene-1-ol:NAD+ oxidoreductase (rxn14089_c0), EC 1.1.1.1
   NAD + cis-3-Chloro-2-propene-1-ol <=> H+ + NADH + cis-3-Chloroallyl aldehyde  (cytosol)
   Genes: NOEMGP_11310 or NOEMGP_12930

Genes: NOEMGP_12130, NOEMGP_17970, NOEMGP_22015, NOEMGP_18415, NOEMGP_11310, NOEMGP_12930, NOEMGP_00940, NOEMGP_07960, NOEMGP_14250, NOEMGP_14885